Biosynthesis of unsaturated fatty acids in Streptococcus suis (strain 05ZYH33)
Subsystem of Path2Models BMID000000141625, a genome-scale metabolic model of Streptococcus suis (strain 05ZYH33). It holds 5 reactions and 5 genes.
The model assigns no subsystems; reactions are grouped by the KEGG pathway of their KEGG reaction, so a group may be only a fragment of its pathway. Arrows are two-way because the pipeline did not curate directions.

1. R07764 (MNXR148_i), EC 4.2.1.134
   H2O + (2E)-Octadecenoyl-[acp] <=> 3-Hydroxyoctadecanoyl-[acp]  (intracellular)
   Genes: SSU05_1800

2. R07763 (MNXR192_i), EC 1.1.1.100
   H(+) + 3-Oxostearoyl-[acp] + NADPH <=> 3-Hydroxyoctadecanoyl-[acp] + NADP(+)  (intracellular)
   Genes: SSU05_1587 or SSU05_1803

3. R07759 (MNXR60504_i), EC 1.1.1.-, 1.1.1.211, 1.1.1.330
   H(+) + 3-oxooctadecanoyl-CoA(4-) + NADPH <=> 3-hydroxyoctadecanoyl-CoA(4-) + NADP(+)  (intracellular)
   Genes: SSU05_1587 or SSU05_1803

4. R07762 (MNXR36453_i), EC 2.3.1.179, 2.3.1.199, 2.3.1.41
   CO(2) + 3-Oxostearoyl-[acp] + holo-[acyl-carrier protein] <=> carboxyacetyl-[acyl-carrier protein] + palmitoyl-[acyl-carrier protein]  (intracellular)
   Genes: SSU05_1802

5. R07765 (MNXR1839_i), EC 1.3.1.93
   H(+) + NADH(2-) + (2E)-Octadecenoyl-[acp] <=> Octadecanoyl-[acyl-carrier protein] + NAD(+)  (intracellular)
   Genes: SSU05_1805